D-Serine Degradation (SMP0353161)

Organism: Escherichia coli O26:H11 str. 11368
Category: Metabolite Pathway / Metabolic
Propagated by homology from SMP0002113

Summary:
The degradation of D-serine begins with the transport of D-serine into the cytosol through a cycA. Once in the cytosol D-serine reacts with ammonia-lyase resulting in the release of a hydrogen ion, water and a 2-aminoprop-2-enoate. This compound in turn reacts spontaneously to produces 2-iminipropanoate. This compound in turn reacts with water and hydrogen ion spontaneously resulting in the release of ammonium and apyruvate.

References:
PMID 8385012, PMID 9278503, PMID 16738553, PMID 11206551, PMID 11258796